One subsystem of Gut microbiome atlas model msp_0282, a genome-scale metabolic model of Ruminococcus sp. CAG:330 (metagenomic species pangenome msp_0282): 8 reactions.
The model file names no subsystems; reactions are grouped by the subsystem or pathway that their identifiers have in BiGG, VMH, KEGG or MetaCyc, so a group may be only a fragment of its pathway.

1. Carbonic acid hydro-lyase, EC 4.2.1.1
   H+ + H2CO3 ⇌ H2O + CO2  (cytosol)

2. Ammonia:(acceptor) oxidoreductase, EC 1.7.1.10, 1.7.99.1
   NADH + 2 H+ + Hydroxylamine → H2O + NAD + NH3  (cytosol)

3. Nitrile aminohydrolase, EC 3.5.5.1, 3.5.5.2, 3.5.5.5, 3.5.5.7
   2 H2O + R-CN ⇌ NH3 + Carboxylic acid  (cytosol)

4. NADH:nitrate oxidoreductase, EC 1.7.1.1, 1.7.1.2
   NADH + H+ + Nitrate → H2O + NAD + Nitrite  (cytosol)

5. NADPH:nitrate oxidoreductase, EC 1.7.1.2, 1.7.1.3
   NADPH + H+ + Nitrate → H2O + NADP + Nitrite  (cytosol)

6. ATP:carbamate phosphotransferase, EC 2.7.2.2
   ADP + Carbamoylphosphate → ATP + H+ + Carbamate  (cytosol)

7. ammonia:ferricytochrome-c oxidoreductase, EC 1.7.2.2
   2 H2O + NH3 + 6 Cytochrome c3+ → 8 H+ + Nitrite + 6 Cytochrome c2+  (cytosol)

8. ethylnitronate:oxygen 2-oxidoreductase (nitrite-forming), EC 1.13.12.16
   O2 + FMNH2 + Ethylnitronate → H2O + FMN + Acetaldehyde + Nitrite  (cytosol)

Subsystem: Nitrogen metabolism